AGORA2 Clostridioides mangenotii TR: CoA synthesis
Organism: Clostridioides mangenotii TR
7 reactions and 5 genes.

1. acyl-carrier protein synthase (ACPS1), EC 2.7.8.7
   apoprotein + CoA → acyl carrier protein + H+ + adenosine 3,5-bismonophosphate(4-)  (cytosol)
   Genes: T473_RS0106650
   MetaNetX MNXR81542

2. Pantothenate Kinase (PNTK), EC 2.7.1.33
   ATP + (R)-Pantothenate → D-4-Phosphopantothenate + ADP + H+  (cytosol)
   Genes: T473_RS0108280
   Rhea 16376; KEGG R03018; MetaNetX MNXR103050

3. Phosphopantothenate-Cysteine Ligase (PPNCL3), EC 6.3.2.-, 6.3.2.5
   D-4-Phosphopantothenate + ATP + L-cysteine → N-((R)-4-Phosphopantothenoyl)-L-cysteine + AMP + H+ + Diphosphate  (cytosol)
   Genes: T473_RS0103715
   Rhea 25159; KEGG R04230; MetaNetX MNXR103120

4. Phosphopantothenoylcysteine Decarboxylase (PPCDC), EC 4.1.1.36
   N-((R)-4-Phosphopantothenoyl)-L-cysteine + H+ → CO2 + Pantetheine 4-phosphate  (cytosol)
   Genes: T473_RS0103715 and T473_RS0103715
   Rhea 16796; KEGG R03269; MetaNetX MNXR103098

5. Phosphopantetheine Adenylyltransferase (Ec 2.7.7.3) (PTPAT)
   ATP + H+ + Pantetheine 4-phosphate → Dephospho-CoA + Diphosphate  (cytosol)
   Genes: T473_RS0103825
   MetaNetX MNXR4514

6. Dephospho Coenzyme A Kinase (DPCOAK), EC 2.7.1.24
   ATP + Dephospho-CoA → ADP + CoA + H+  (cytosol)
   Genes: T473_RS0102795
   Rhea 18248; KEGG R00130; MetaNetX MNXR97762

7. (R)-4-Phosphopantothenate:L-Cysteine Ligase Ec:6.3.2.5 (r0671)
   D-4-Phosphopantothenate + CTP + L-cysteine → N-((R)-4-Phosphopantothenoyl)-L-cysteine + CMP + H+ + Diphosphate  (cytosol)
   Genes: T473_RS0103715
   MetaNetX MNXR4400